Pathway: Phenazine biosynthesis - Synechocystis sp. PCC 6803 GT-S
KEGG pathway syy00405
Organism: Synechocystis sp. PCC 6803 GT-S (Prokaryotes > Bacteria > Cyanobacteriota > Synechocystis)
The steps and any description are KEGG's general ones. This genome's genes are matched to them by orthology.
Class: Metabolism > Biosynthesis of other secondary metabolites

[Reactions]
(5S,6S)-6-Amino-5-hydroxycyclohexa-1,3-diene-1-carboxylate <=> (1R,6S)-6-Amino-5-oxocyclohex-2-ene-1-carboxylate (R09707, EC 5.3.3.17). Catalysed by trans-2,3-dihydro-3-hydroxyanthranilate isomerase: slr1019 (SYNGTS_0576).
Chorismate => Anthranilate. Chorismate + L-Glutamine <=> Anthranilate + Pyruvate + L-Glutamate (R00986, EC 4.1.3.27). Catalysed by anthranilate synthase component I: trpE (SYNGTS_0112); anthranilate synthase component II: trpG (SYNGTS_2316).

[Compounds on the reference map, across all species]
Anthranilate; Chorismate; Pyocyanine; Octanoyl-CoA; Anthraniloyl-CoA; 2-Heptyl-3-hydroxy-quinolone; Phenazine-1,6-dicarboxylic acid; 2-Amino-2-deoxyisochorismate; (5S,6S)-6-Amino-5-hydroxycyclohexa-1,3-diene-1-carboxylate; (1R,6S)-6-Amino-5-oxocyclohex-2-ene-1-carboxylate; 2-Heptyl-4(1H)-quinolone; 5,10-Dihydrophenazine-1-carboxylate; 9-(Dimethylallyl)-5,10-dihydrophenazine-1-carboxylate; 5-Methylphenazine-1-carboxylate; (1R,6R)-1,4,5,5a,6,9-Hexahydrophenazine-1,6-dicarboxylate; (1R,10aS)-1,4,10,10a-Tetrahydrophenazine-1,6-dicarboxylate; (5aS)-5,5a-Dihydrophenazine-1,6-dicarboxylate; (1R,10aS)-1,4,10,10a-Tetrahydrophenazine-1-carboxylate; (10aS)-10,10a-Dihydrophenazine-1-carboxylate; (1R)-1,4,5,10-Tetrahydrophenazine-1-carboxylate; Phenazine-1-carboxylate; (2-Aminobenzoyl)acetyl-CoA; (2-Aminobenzoyl)acetate; (1R,5aS,6R)-4a-Hydroxy-1,4,4a,5,5a,6,9,10a-octahydrophenazine-1,6-dicarboxylate; 5,10-Dihydrophenazine-1,6-dicarboxylate; 5,10-Dihydrophenazine; Phenazine; 1-Hydroxyphenazine; S-Anthraniloyl-L-cysteinyl-protein; S-Octanoyl-L-cysteinyl-protein; 1-(2-Aminophenyl)decane-1,3-dione

[Related pathways]
Phenylalanine, tyrosine and tryptophan biosynthesis
